1348429.0 (lanl/friendlyNets): Valine, leucine and isoleucine biosynthesis
Organism: Effusibacillus lacus
12 reactions and 11 genes.
The model file names no subsystems; reactions are grouped by the subsystem or pathway that their identifiers have in BiGG, VMH, KEGG or MetaCyc, so a group may be only a fragment of its pathway.

1. acetyl-CoA:3-methyl-2-oxobutanoate C-acetyltransferase (thioester-hydrolysing, carboxymethyl-forming), EC 2.3.3.13, 4.1.3.12
   H2O + Acetyl-CoA + 3-Methyl-2-oxobutanoate -> 2-Isopropylmalate + CoA + H+  (cytosol)
   Genes: WP_096183337.1

2. 2-Isopropylmalate hydro-lyase, EC 4.2.1.33
   2-Isopropylmalate <-> H2O + 2-Isopropylmaleate  (cytosol)
   Genes: WP_096180641.1 or (WP_096180641.1 and WP_096180642.1) or WP_096180642.1

3. 3-Isopropylmalate hydro-lyase, EC 4.2.1.33
   3-Isopropylmalate <-> 2-Isopropylmaleate + H2O  (cytosol)
   Genes: WP_096180641.1 or (WP_096180641.1 and WP_096180642.1) or WP_096180642.1

4. (R)-2,3-Dihydroxy-3-methylpentanoate:NADP+ oxidoreductase (isomerizing), EC 1.1.1.86
   2,3-Dihydroxy-3-methylvalerate + NADP <-> (R)-3-Hydroxy-3-methyl-2-oxopentanoate + NADPH + H+  (cytosol)
   Genes: WP_096183339.1

5. 3-Isopropylmalate:NAD+ oxidoreductase, EC 1.1.1.85
   NAD + 3-Isopropylmalate <-> 2-isopropyl-3-oxosuccinate + NADH + H+  (cytosol)
   Genes: WP_096183335.1

6. 2-Oxo-4-methyl-3-carboxypentanoate decarboxylation
   H+ + 2-isopropyl-3-oxosuccinate -> CO2 + 4MOP  (cytosol)

7. L-Isoleucine:NAD+ oxidoreductase(deaminating), EC 1.4.1.9
   H2O + NAD + L-Isoleucine <-> NADH + NH3 + H+ + 3MOP  (cytosol)
   Genes: WP_096184217.1

8. (R)-2,3-Dihydroxy-3-methylpentanoate hydro-lyase, EC 4.2.1.9
   2,3-Dihydroxy-3-methylvalerate -> H2O + 3MOP  (cytosol)
   Genes: WP_096183355.1

9. (2R,3S)-3-methylmalate:NAD+ oxidoreductase, EC 1.1.1.85
   NADH + CO2 + 2-Oxobutyrate <-> D-erythro-3-Methylmalate + NAD  (cytosol)
   Genes: WP_096183335.1

10. (R)-2,3-Dihydroxy-3-methylbutanoate:NADP+ oxidoreductase (isomerizing), EC 1.1.1.86
   NADP + 2,3-Dihydroxy-isovalerate <-> 2-Oxo-3-hydroxyisovalerate + NADPH + H+  (cytosol)
   Genes: WP_096183339.1

11. rxn05109, EC 2.3.1.182
   H2O + Pyruvate + Acetyl-CoA -> D-Citramalate + CoA + H+  (cytosol)
   Genes: WP_096181611.1

12. pyruvate:2-oxobutanoate acetaldehydetransferase (decarboxylating), EC 2.2.1.6
   Pyruvate + H+ + 2-Oxobutyrate -> 2-Aceto-2-hydroxybutanoate + CO2  (cytosol)
   Genes: WP_096183341.1 or WP_096183343.1 or WP_096180695.1